EMBL GEMs Bifidobacterium longum NCC2705, a genome-scale metabolic model of Bifidobacterium longum NCC2705: subsystems with one or two reactions
The model file names no subsystems; reactions are grouped by the subsystem or pathway that their identifiers have in BiGG, VMH, KEGG or MetaCyc, so a group may be only a fragment of its pathway.

Benzoate degradation
1. 3-oxoadipyl-CoA thiolase, EC 2.3.1.174
   CoA + 3-Oxoadipyl-CoA -> Acetyl-CoA + Succinyl-CoA  (cytosol)

Pentose and glucuronate interconversions
1. Alpha-N-arabinofuranosidase
   2 H2O + Alpha-L-Arabinan (3 subunits) -> 3 L-Arabinose  (extracellular space)
   Genes: NP_696335.1

Aminosugars metabolism
1. Phosphoacetylglucosamine mutase, EC 5.4.2.3
   N-Acetyl-D-glucosamine 6-phosphate <-> N-Acetyl-D-glucosamine 1-phosphate  (cytosol)
   Genes: NP_696356.1

Pyruvate Met
1. Acylphosphatase (2), EC 3.6.1.7
   Acetyl phosphate + H2O -> Acetate + H+ + Phosphate  (cytosol)
   Genes: NP_696459.1

Nucleotide Metabolism
1. Adenylate kinase (Inorganic triphosphate), EC 2.7.4.3
   AMP + Inorganic triphosphate <-> ADP + Diphosphate  (cytosol)
   Genes: NP_696754.1
2. CTP synthase  NH3, EC 6.3.4.2
   ATP + Ammonium + UTP -> ADP + CTP + 2 H+ + Phosphate  (cytosol)
   Genes: NP_696051.1

Nucleotides
1. Adenylate kinase (d form)
   DAMP + DATP <-> 2 DADP  (cytosol)
   Genes: NP_696754.1

Coenzymes and prosthetic groups
1. 4 amino 5 hydroxymethyl 2 methylpyrimidine synthetase
   5-amino-1-(5-phospho-D-ribosyl)imidazole + H2O -> 4-Amino-5-hydroxymethyl-2-methylpyrimidine + Glycolaldehyde + 0.5 O2 + Phosphate  (cytosol)
   Genes: NP_695343.1

Purine metabolism (De novo)
1. Phosphoribosylaminoimidazole carboxylase  ATP dependent
   5-amino-1-(5-phospho-D-ribosyl)imidazole + ATP + CO2 + H2O -> 5-amino-1-(5-phospho-D-ribosyl)imidazole-4-carboxylate + ADP + 2 H+ + Phosphate  (cytosol)
   Genes: NP_696300.1 and NP_696301.1

Glycerolipid metabolism
1. Alcohol dehydrogenase  glycerol  NADP, EC 1.1.1.72
   D-Glyceraldehyde + H+ + NADPH -> Glycerol + NADP+  (cytosol)
   Genes: NP_695513.1 or NP_696194.1
2. D-Glyceraldehyde dehydrogenase, EC 1.2.1.3
   D-Glyceraldehyde + H2O + NAD+ -> (R)-Glycerate + 2 H+ + NADH  (cytosol)
   Genes: NP_696295.1

Redox Metabolism
1. Aldehyde dehydrogenase  formaldehyde  NAD, EC 1.2.1.46
   Formaldehyde + H2O + NAD+ -> Formate + 2 H+ + NADH  (cytosol)
   Genes: NP_696262.1

Starch metabolism
1. Amylose hydrolysis by alpha-1,4-amylase
   199 H2O + Amylose (n=300 repeat units, alpha-1,4-glc) -> 100 D-Glucose + 100 Maltose  (extracellular space)
   Genes: NP_695588.1

Starch and sucrose metabolism
1. Beta-glucosidase, EC 3.2.1.74
   H2O + Cellobiose -> 2 D-Glucose  (cytosol)
   Genes: NP_696904.1 or NP_696910.1
2. Alpha glucosidase, EC 3.2.1.20
   H2O + Maltose -> 2 D-Glucose  (cytosol)
   Genes: NP_695588.1 or NP_695720.1 or NP_696682.1

Aromatic Compound degradation
1. Benzoylsuccinyl-CoA thiolase
   CoA + 4 H+ + O-Succinylbenzoyl-CoA <-> Succinyl-CoA + Benzoyl-CoA  (cytosol)
2. Succinyl:benzoate CoA transferase
   4 H+ + Succinyl-CoA + Benzoate <-> Succinate + Benzoyl-CoA  (cytosol)

Glycerolipid Synthesis
1. CDAPPA HP, EC 3.6.1.26
   H2O + CDP-Diacylglycerol Hp specific -> CMP + 2 H+ + Phosphatidic acid Hp specific  (cytosol)
2. DASYN HP, EC 2.7.7.41
   CTP + H+ + Phosphatidic acid Hp specific <-> Diphosphate + CDP-Diacylglycerol Hp specific  (cytosol)
   Genes: NP_696666.1

Cellulose Metabolism
1. Celluase
   2 H2O + Cellulose (n=6 repeating units) -> 3 Cellobiose  (cytosol)

Pyrimidine metabolism
1. DCTP deaminase, EC 3.5.4.13
   CTP + H+ + H2O -> Ammonium + UTP  (cytosol)
   Genes: NP_696670.1

Purine metabolism
1. Deoxyguanosine kinase, EC 2.7.1.113, 2.7.1.145, 2.7.1.74
   ATP + Deoxyguanosine -> ADP + DGMP + H+  (cytosol)

Folate biosynthesis
1. Dihydroneopterin aldolase
   Dihydroneopterin -> Glycolaldehyde + 2 Amino 4 hydroxy 6 hydroxymethyl 7 8 dihydropteridine  (cytosol)
   Genes: NP_696836.1

Fatty acid activation
1. Fatty acid  CoA ligase  hexadecanoate, EC 6.2.1.3
   ATP + CoA + Hexadecanoate (n-C16:0) -> AMP + Palmitoyl-CoA (n-C16:0CoA) + Diphosphate  (cytosol)
   Genes: NP_695471.1 or NP_696035.1 or NP_696895.1
2. Fatty-acid--CoA ligase (octanoate), EC 6.2.1.3
   ATP + CoA + Octanoate (n-C8:0) -> AMP + Octanoyl-CoA (n-C8:0CoA) + Diphosphate  (cytosol)

Fructose and mannose metabolism
1. D Fructose 1 phosphate D glyceraldehyde 3 phosphate lyase, EC 4.1.2.13
   D-Fructose 1-phosphate <-> Dihydroxyacetone phosphate + D-Glyceraldehyde  (cytosol)
2. D sorbitol dehydrogenase  D fructose producing, EC 1.1.1.15
   NAD+ + D-Sorbitol -> D-Fructose + H+ + NADH  (cytosol)
   Genes: NP_696262.1

Phosphate and sulfur
1. FmnRD dependent monooxygenase  methanesulfonate
   Methanesulfonate + O2 + Flavin mononucleotide reduced -> Formaldehyde + FMN + H+ + H2O + Sulfite  (cytosol)

Membrane bioenergetics
1. FMN reductase  NADPH dependent
   FMN + H+ + NADPH -> NADP+ + Flavin mononucleotide reduced  (cytosol)
   Genes: NP_695362.1

Galactose metabolism
1. Galactose 1 phosphate uridylyltransferase, EC 2.7.7.64
   Alpha-D-Galactose 1-phosphate + H+ + UTP <-> Diphosphate + UDPgalactose  (cytosol)
   Genes: NP_696382.1 or NP_696794.1
2. Raffinose galactohydrolase, EC 3.2.1.22
   H2O + Raffinose -> D-Galactose + Sucrose  (cytosol)
   Genes: NP_696676.1

Glucan Metabolism
1. Glucan hydrolysis by beta-1,4- and beta-1,3 glucosidase
   3 H2O + Beta-1,3/1,4-glucan (Barley, n=4, Glc beta1->3,4 Glc) -> 4 D-Glucose  (cytosol)
   Genes: NP_696904.1 or NP_696910.1
2. Glucan hydrolysis by beta-1,4- and beta-1,3 glucosidase
   5 H2O + Beta-1,3/1,4-glucan (Barley, n=6, Glc beta1->3,4 Glc) -> 6 D-Glucose  (cytosol)
   Genes: NP_696904.1 or NP_696910.1

Glutamate metabolism
1. Glutamate dehydrogenase (NADP), EC 1.4.1.4
   L-Glutamate + H2O + NADP+ <-> 2-Oxoglutarate + H+ + NADPH + Ammonium  (cytosol)
   Genes: NP_695816.1
2. Glutamate synthase (NADPH), EC 1.4.1.13
   2-Oxoglutarate + L-Glutamine + H+ + NADPH -> 2 L-Glutamate + NADP+  (cytosol)
   Genes: NP_696011.1 and NP_696012.1

Glyoxylate Metabolism
1. Glycerate kinase, EC 2.7.1.31
   ATP + (R)-Glycerate -> 3-Phospho-D-glycerate + ADP + H+  (cytosol)
   Genes: NP_696022.1

Glycogen Metabolism
1. Glycogen hydrolysis by samylases
   1124 H2O + Glycogen (n=1500 repeat units) (glc alpha 1,4/6 glc) -> 750 D-Glucose + 375 Maltose  (extracellular space)
   Genes: NP_695588.1

Butanoate metabolism
1. HCO3 equilibration reaction, EC 4.2.1.1
   CO2 + H2O <-> H+ + Bicarbonate  (cytosol)
   Genes: NP_695803.1 (can also be spontaneous)

Glycine, serine, alanine, and threonine metabolism
1. HSDx, EC 1.1.1.3
   L-Homoserine + NAD+ <-> L-Aspartate 4-semialdehyde + H+ + NADH  (cytosol)
   Genes: NP_696439.1
2. Threonine aldolase, EC 4.1.2.5
   L-Threonine -> Acetaldehyde + Glycine  (cytosol)
   Genes: NP_696275.1

Laminarine Metabolism
1. Laminaribiase
   H2O + Laminaribiose -> 2 D-Glucose  (cytosol)
   Genes: NP_696904.1 or NP_696910.1

Vitamins and Cofactor Biosynthesis
1. 2C-methyl-D-erythritol 2,4 cyclodiphosphate dehydratase
   2-C-methyl-D-erythritol 2,4-cyclodiphosphate + H+ + Ferredoxin (reduced form 4:2) -> 1-hydroxy-2-methyl-2-(E)-butenyl 4-diphosphate + H2O + Ferredoxin (oxidized form 4:2)  (cytosol)
   Genes: NP_695327.1

Photosynthesis
1. Mehler reaction, EC 1.6.3.2
   H+ + NADPH + 0.5 O2 -> H2O + NADP+  (cytosol)
   Genes: NP_696361.1

Sulfur metabolism
1. Metanesulfonate reductase  NADPH2, EC 1.8.2.2
   3 H2O + 3 NADP+ + Methanethiol <-> 4 H+ + Methanesulfonate + 3 NADPH  (cytosol)
2. PAPSSH, EC 3.6.2.2
   H2O + 3'-Phosphoadenylyl sulfate -> 2 H+ + Adenosine 3',5'-bisphosphate + Sulfate  (cytosol)

NAD Metabolism
1. Nicotinate-mononucleotide adenylyltransferase, EC 6.3.5.1
   ATP + Deamino-NAD+ + L-Glutamine + H2O -> AMP + L-Glutamate + H+ + NAD+ + Diphosphate  (cytosol)
   Genes: NP_696129.1
2. Nicotinamide ribonucleotide phosphohydrolase, EC 3.1.3.5
   H2O + NMN -> Phosphate + N Ribosylnicotinamide C11H15N2O5  (cytosol)

Nicotinate and nicotinamide metabolism
1. NAPRTase, EC 2.4.2.11
   H+ + Nicotinate + 5-Phospho-alpha-D-ribose 1-diphosphate -> Nicotinate D-ribonucleotide + Diphosphate  (cytosol)
   Genes: NP_695491.1

Biomass and maintenance functions
1. Nucleoside-triphosphatase (ATP), EC 3.6.4.9
   ATP + H2O -> ADP + H+ + Phosphate  (cytosol)
   Genes: NP_695712.1 or NP_696833.1
2. ATP maintenance requirement, EC 3.6.1.15, 3.6.1.3, 3.6.1.5
   ATP + H2O -> ADP + H+ + Phosphate  (cytosol)
   Genes: none (spontaneous)

Amino Acid Metabolism
1. Pyridoxal-5-phosphate synthase
   Glyceraldehyde 3-phosphate + L-Glutamine + Alpha-D-Ribose 5-phosphate -> L-Glutamate + H+ + 3 H2O + Phosphate + Pyridoxal 5'-phosphate  (cytosol)
   Genes: NP_696314.1 and NP_696315.1
2. Ornithine transacetylase, EC 2.3.1.35
   N2-Acetyl-L-ornithine + L-Glutamate <-> N-Acetyl-L-glutamate + Ornithine  (cytosol)
   Genes: NP_696130.1 or NP_696235.1

TCA cycle
1. Pyruvate carboxylase, EC 6.4.1.1
   ATP + Bicarbonate + Pyruvate -> ADP + H+ + Oxaloacetate + Phosphate  (cytosol)
   Genes: NP_696599.1
2. Pyruvate dehydrogenase (dihydrolipoamide dehydrogenase) reversible, EC 1.8.1.4
   NAD+ + Dihydrolipoamide -> H+ + NADH + Lipoamide  (cytosol)
   Genes: NP_696246.1 or NP_696778.1

Gluconeogenesis
1. Pyruvate dehydrogenase (lipoamide), EC 1.2.4.1
   H+ + Pyruvate + Lipoamide -> CO2 + S-Acetyldihydrolipoamide  (cytosol)
   Genes: NP_696778.1
2. Pyruvate dehydrogenase (dihydrolipoamide) reversible, EC 2.3.1.12
   CoA + S-Acetyldihydrolipoamide <-> Acetyl-CoA + Dihydrolipoamide  (cytosol)

Fatty Acid Metabolism
1. PLCD
   H2O + Phosphatidyl 1D myo inositol -> 1,2-Diacyl-sn-glycerol (dihexadecanoyl, n-C16:0) + H+ + 1D-myo-Inositol 1-phosphate  (cytosol)

Respiration
1. Polyphosphate kinase
   ATP + Diphosphate -> ADP + Inorganic triphosphate  (cytosol)
   Genes: NP_695258.1 or NP_696424.1
2. Polyphosphate kinase
   ATP + Phosphate -> ADP + Diphosphate  (cytosol)
   Genes: NP_695258.1

CoA Biosynthesis
1. 4'-Phosphopantothenate:L-cysteine ligase, EC 6.3.2.5
   D-4'-Phosphopantothenate + ATP + L-Cysteine -> N-((R)-4-Phosphopantothenoyl)-L-cysteine + AMP + H+ + Diphosphate  (cytosol)

Nucleotides and nucleic acids
1. Phosphoribosylaminoimidazole synthetase, EC 6.3.3.1
   ATP + 2-(Formamido)-N1-(5-phospho-D-ribosyl)acetamidine -> ADP + 5-amino-1-(5-phospho-D-ribosyl)imidazole + H+ + Phosphate  (cytosol)
   Genes: NP_696293.1

ATP-driven transport
1. Raffinose transport via ABC system (import)
   ATP [cytosol] + H2O [cytosol] + Raffinose [extracellular space] -> ADP [cytosol] + H+ [cytosol] + Phosphate [cytosol] + Raffinose [cytosol]
2. L-threonine transport via ABC system
   ATP [cytosol] + H2O [cytosol] + L-Threonine [extracellular space] -> ADP [cytosol] + H+ [cytosol] + Phosphate [cytosol] + L-Threonine [cytosol]
   Genes: NP_696862.1 and NP_696863.1 and NP_696864.1 and NP_696865.1 and NP_696866.1

Raffinose Metabolism
1. Raffinose hydrolyzing enzyme, EC 3.2.1.26
   H2O + Raffinose -> D-Fructose + Melibiose  (cytosol)
   Genes: NP_695334.1

Alternate Carbon source
1. Raffinose hydrolase, EC 3.2.1.26
   H2O + Raffinose -> D-Fructose + Melibiose  (periplasm)
   Genes: NP_695334.1

Secondary transporters
1. D sorbitol transport in via proton symport
   H+ [extracellular space] + D-Sorbitol [extracellular space] -> H+ [cytosol] + D-Sorbitol [cytosol]

Glycogen and sucrose metabolism
1. Sucrose phosphate synthase, EC 2.4.1.14
   D-Fructose 6-phosphate + UDPglucose -> H+ + Sucrose 6-phosphate + UDP  (cytosol)

Alanine, aspartate and glutamate metabolism
1. Serine-pyruvate aminotransferase, EC 2.6.1.51
   Pyruvate + L-Serine <-> L-Alanine + Hydroxypyruvate  (cytosol)

FUM transport
1. Succinate:fumarate antiporter
   Succinate [cytosol] + Fumarate [extracellular space] <-> Fumarate [cytosol] + Succinate [extracellular space]
   Genes: NP_696918.1

Cell wall biosynthesis
1. Tag O reaction for initiation of teichoic acid
   2 H2O + UDP-N-acetyl-D-glucosamine -> N-Acetyl-D-glucosamine + 2 H+ + Phosphate + UMP  (cytosol)

Lipopolysaccharide biosynthesis
1. DTDP-4-dehydrorhamnose reductase, EC 1.1.1.133
   DTDP-L-rhamnose + NADP+ <-> DTDP-4-dehydro-6-deoxy-L-mannose + H+ + NADPH  (cytosol)
   Genes: NP_695438.1

Cofactor and Prosthetic Group Metabolism
1. Hydrogen peroxide reductase (thioredoxin), EC 1.11.1.16
   Hydrogen peroxide + Reduced thioredoxin -> 2 H2O + Oxidized thioredoxin  (cytosol)
   Genes: NP_695999.1 and NP_696396.1

Thiamine metabolism
1. Thiaminase, EC 3.5.99.2
   H2O + Thiamin -> 4-Amino-5-hydroxymethyl-2-methylpyrimidine + 4-Methyl-5-(2-hydroxyethyl)-thiazole + H+  (cytosol)
   Genes: NP_695982.1

Tryptophan metabolism
1. Tryptophan transaminase, EC 2.6.1.27
   2-Oxoglutarate + L-Tryptophan <-> L-Glutamate + Indolepyruvate  (cytosol)
   Genes: NP_695814.1 or NP_696313.1 or NP_696551.1